One subsystem of SRR9220605.asm1 (Gibbons-Lab/2021_microbiome_course_data), a genome-scale metabolic model of an organism or community that the file does not name: 7 reactions and 4 genes.
The model file names no subsystems; reactions are grouped by the subsystem or pathway that their identifiers have in BiGG, VMH, KEGG or MetaCyc, so a group may be only a fragment of its pathway.

1. Fatty acid  CoA ligase  hexadecanoate, EC 6.2.1.3
   ATP + CoA + Hexadecanoate (n-C16:0) => AMP + Palmitoyl-CoA (n-C16:0CoA) + Diphosphate  (cytosol)
   Genes: k141_132_413 or k141_324_4 or k141_390_88

2. Fatty acid  CoA ligase  hexadecenoate
   ATP + CoA + Hexadecenoate (n-C16:1) => AMP + Hexadecenoyl-CoA (n-C16:1CoA) + Diphosphate  (cytosol)
   Genes: k141_132_413 or k141_324_4 or k141_390_88

3. Fatty acid  CoA ligase  octadecanoate, EC 6.2.1.3
   ATP + CoA + Octadecanoate (n-C18:0) => AMP + Diphosphate + Stearoyl-CoA (n-C18:0CoA)  (cytosol)
   Genes: k141_132_413 or k141_324_4 or k141_390_88

4. Fatty acid  CoA ligase  octadecenoate
   ATP + CoA + Octadecenoate (n-C18:1) => AMP + Octadecenoyl-CoA (n-C18:1CoA) + Diphosphate  (cytosol)
   Genes: k141_132_413 or k141_324_4 or k141_324_62 or k141_390_88

5. Fatty-acid--CoA ligase
   ATP + CoA + Vaccenic acid => AMP + Diphosphate + Vaccenyl coenzyme A  (cytosol)
   Genes: k141_132_413

6. Linoleic acid:CoA ligase (AMP-forming), EC 6.2.1.3
   ATP + CoA + Linoleic acid (all cis C18:2) n-6 => AMP + Linoleic coenzyme A + Diphosphate  (cytosol)
   Genes: k141_132_413 or k141_324_4 or k141_390_88

7. Fatty-acid--CoA ligase (octanoate), EC 6.2.1.3
   ATP + CoA + Octanoate (n-C8:0) => AMP + Octanoyl-CoA (n-C8:0CoA) + Diphosphate  (cytosol)
   Genes: k141_132_413 or k141_324_4 or k141_390_88

Genes: k141_132_413, k141_324_4, k141_390_88, k141_324_62

Subsystem: Fatty acid activation